# Valine, leucine and isoleucine degradation - Chlamydia trachomatis E/SW3
KEGG pathway ces00280
Organism: Chlamydia trachomatis E/SW3 (Prokaryotes > Bacteria > Chlamydiota > Chlamydia)
Genes are placed on KEGG's reference pathway by orthology. The organism may not use every step.
Class: Metabolism > Amino acid metabolism

Reactions
* 4-Methyl-2-oxopentanoate + Thiamin diphosphate => 3-Methyl-1-hydroxybutyl-ThPP. 4-Methyl-2-oxopentanoate + Thiamin diphosphate <=> 3-Methyl-1-hydroxybutyl-ThPP + CO2 (R07601, EC 1.2.4.4). Catalysed by 2-oxoisovalerate dehydrogenase E1 component: ESW3_3451.
* 3-Methyl-1-hydroxybutyl-ThPP + Enzyme N6-(lipoyl)lysine <=> [Dihydrolipoyllysine-residue (2-methylpropanoyl)transferase] S-(3-methylbutanoyl)dihydrolipoyllysine + Thiamin diphosphate (R07602, EC 1.2.4.4). Catalysed by 2-oxoisovalerate dehydrogenase E1 component: ESW3_3451.
* Enzyme N6-(dihydrolipoyl)lysine => Enzyme N6-(lipoyl)lysine. Enzyme N6-(dihydrolipoyl)lysine + NAD+ <=> Enzyme N6-(lipoyl)lysine + NADH + H+ (R07618, EC 1.8.1.4). Catalysed by dihydrolipoyl dehydrogenase: lpdA (ESW3_5671).
* L-Leucine <=> 4-Methyl-2-oxopentanoate. L-Leucine + H2O + NAD+ <=> 4-Methyl-2-oxopentanoate + Ammonia + NADH + H+ (R01088, EC 1.4.1.9). Catalysed by leucine dehydrogenase: ldh (ESW3_7851).
* 3-Methyl-2-oxobutanoic acid + Thiamin diphosphate => 2-Methyl-1-hydroxypropyl-ThPP. 3-Methyl-2-oxobutanoic acid + Thiamin diphosphate <=> 2-Methyl-1-hydroxypropyl-ThPP + CO2 (R07599, EC 1.2.4.4). Catalysed by 2-oxoisovalerate dehydrogenase E1 component: ESW3_3451.
* 2-Methyl-1-hydroxypropyl-ThPP + Enzyme N6-(lipoyl)lysine <=> [Dihydrolipoyllysine-residue (2-methylpropanoyl)transferase] S-(2-methylpropanoyl)dihydrolipoyllysine + Thiamin diphosphate (R07600, EC 1.2.4.4). Catalysed by 2-oxoisovalerate dehydrogenase E1 component: ESW3_3451.
* (S)-3-Methyl-2-oxopentanoic acid + Thiamin diphosphate => 2-Methyl-1-hydroxybutyl-ThPP. (S)-3-Methyl-2-oxopentanoic acid + Thiamin diphosphate <=> 2-Methyl-1-hydroxybutyl-ThPP + CO2 (R07603, EC 1.2.4.4). Catalysed by 2-oxoisovalerate dehydrogenase E1 component: ESW3_3451.
* Enzyme N6-(lipoyl)lysine + 2-Methyl-1-hydroxybutyl-ThPP => [Dihydrolipoyllysine-residue (2-methylpropanoyl)transferase] S-(2-methylbutanoyl)dihydrolipoyllysine + Thiamin diphosphate. 2-Methyl-1-hydroxybutyl-ThPP + Enzyme N6-(lipoyl)lysine <=> [Dihydrolipoyllysine-residue (2-methylpropanoyl)transferase] S-(2-methylbutanoyl)dihydrolipoyllysine + Thiamin diphosphate (R07604, EC 1.2.4.4). Catalysed by 2-oxoisovalerate dehydrogenase E1 component: ESW3_3451.
* L-Valine <=> 3-Methyl-2-oxobutanoic acid. L-Valine + H2O + NAD+ <=> 3-Methyl-2-oxobutanoic acid + Ammonia + NADH + H+ (R01434, EC 1.4.1.9). Catalysed by leucine dehydrogenase: ldh.
